One subsystem of Flavobacterium_johnsonia_johnsoniae_UW101_SEED_model (yw595/SEED), a genome-scale metabolic model of Flavobacterium johnsoniae UW101: 5 reactions and 4 genes.

1. sn-Glycero-3-phosphoethanolamine glycerophosphohydrolase, EC 3.1.4.46
   H2O + Glycerophosphoethanolamine <-> Glycerol-3-phosphate + Aminoethanol  (cytosol)
   Genes: (peg.1391) or (peg.3496)

2. sn-Glycerol-3-phosphate:(acceptor) 2-oxidoreductase, EC 1.1.99.5
   FAD + Glycerol-3-phosphate <-> Glycerone-phosphate + FADH2  (cytosol)
   Genes: peg.4846

3. sn-Glycerol-3-phosphate:NADP+ 2-oxidoreductase, EC 1.1.1.94
   NADP + Glycerol-3-phosphate <-> NADPH + H+ + Glycerone-phosphate  (cytosol)
   Genes: peg.758

4. sn-Glycerol-3-phosphate:NAD+ 2-oxidoreductase, EC 1.1.1.8
   NAD + Glycerol-3-phosphate <-> NADH + H+ + Glycerone-phosphate  (cytosol)
   Genes: peg.758

5. sn-Glycero-3-phosphocholine glycerophosphohydrolase, EC 3.1.4.46
   H2O + Glycerophosphocholine <-> Glycerol-3-phosphate + Choline  (cytosol)
   Genes: (peg.1391) or (peg.3496)

Subsystem: Glycerol and Glycerol-3-phosphate Uptake and Utilization